1911679.3 (emmamglass/ProbioticsAndWomensHealth): Chlorocyclohexane and chlorobenzene degradation
Organism: Veillonella infantium
5 reactions and 1 gene.
The model file names no subsystems; reactions are grouped by the subsystem or pathway that their identifiers have in BiGG, VMH, KEGG or MetaCyc, so a group may be only a fragment of its pathway.
Gene identifiers with a prefix, such as llu:AKJ09_01258, appear to be sequence matches in KEGG and can belong to other species.

1. 4-carboxymethylenebut-2-en-4-olide lactonohydrolase, EC 3.1.1.45
   trans-4-Carboxymethylenebut-2-en-4-olide + H2O <-> Maleylacetate + H+  (cytosol)
   Genes: llu:AKJ09_01258

2. 4-Carboxymethylenebut-2-en-4-olide lactonohydrolase, EC 3.1.1.45
   4-Carboxymethylenebut-2-en-4-olide + H2O <-> H+ + Maleylacetate  (cytosol)
   Genes: llu:AKJ09_01258

3. 4-carboxymethylenebut-2-en-4-olide lactonohydrolase, EC 3.1.1.45
   2,5-Dichloro-carboxymethylenebut-2-en-4-olide + H2O -> 2,5-Dichloro-4-oxohex-2-enedioate + H+  (cytosol)
   Genes: llu:AKJ09_01258

4. 2,3,5-trichlorodienelactone lactonohydrolase, EC 3.1.1.45
   2,3,5-Trichlorodienelactone + H2O -> 2,3,5-Trichloromaleylacetate + H+  (cytosol)
   Genes: llu:AKJ09_01258

5. Protoanemonin lactonohydrolase, EC 3.1.1.45
   Protoanemonin + H2O <-> cis-Acetylacrylate + H+  (cytosol)
   Genes: llu:AKJ09_01258